tRNA charging in Limosilactobacillus reuteri
Subsystem of Lreu_ATCC53608 (Lactobacillus_reuteri_MM41A_GEM), a genome-scale metabolic model of Limosilactobacillus reuteri. It holds 19 reactions and 24 genes.
The model file names no subsystems; reactions are grouped by the subsystem or pathway that their identifiers have in BiGG, VMH, KEGG or MetaCyc, so a group may be only a fragment of its pathway.

- L-Alanine + ATP + TRNA(Ala) → L-Alanyl-tRNA(Ala) + AMP + H+ + Diphosphate in the cytosol. Alanyl tRNA synthetase (EC 6.1.1.7), encoded by LRATCC53608_RS07025.
- L-Arginine + ATP + TRNA(Arg) → AMP + L-Arginyl-tRNA(Arg) + H+ + Diphosphate in the cytosol. Arginyl tRNA synthetase (EC 6.1.1.19), encoded by LRATCC53608_RS03645.
- L-Asparagine + ATP + TRNA Asn C10H17O10PR2 → AMP + L-Asparaginyl-tRNA(Asn) + H+ + Diphosphate in the cytosol. Asparaginyl tRNA synthetase (EC 6.1.1.22), encoded by LRATCC53608_RS00665 or lp_0956_missing.
- L-Aspartate + ATP + TRNA(Asp) → AMP + L-Aspartyl-tRNA(Asp) + H+ + Diphosphate in the cytosol. Aspartyl tRNA synthetase (EC 6.1.1.12, 6.1.1.23), encoded by LRATCC53608_RS05975.
- ATP + L-Cysteine + TRNA(Cys) → AMP + L-Cysteinyl-tRNA(Cys) + H+ + Diphosphate in the cytosol. Cysteinyl tRNA synthetase (EC 6.1.1.15, 6.1.1.16), encoded by LRATCC53608_RS08320.
- ATP + Glycine + TRNA(Gly) → AMP + Glycyl-tRNA(Gly) + H+ + Diphosphate in the cytosol. Glycyl tRNA synthetase (EC 6.1.1.14), encoded by LRATCC53608_RS05890 and LRATCC53608_RS05895.
- ATP + L-Histidine + TRNA(His) → AMP + H+ + L-Histidyl-tRNA(His) + Diphosphate in the cytosol. Histidyl tRNA synthetase (EC 6.1.1.21), encoded by lp_2561_missing or LRATCC53608_RS00865.
- ATP + L-Isoleucine + TRNA(Ile) → AMP + H+ + L-Isoleucyl-tRNA(Ile) + Diphosphate in the cytosol. Isoleucyl tRNA synthetase (EC 6.1.1.5), encoded by LRATCC53608_RS06555.
- ATP + L-Leucine + TRNA(Leu) → AMP + H+ + L-Leucyl-tRNA(Leu) + Diphosphate in the cytosol. Leucyl tRNA synthetase (EC 6.1.1.4), encoded by LRATCC53608_RS03510.
- ATP + L-Lysine + TRNA(Lys) → AMP + H+ + L-Lysine-tRNA (Lys) + Diphosphate in the cytosol. Lysyl tRNA synthetase (EC 6.1.1.6), encoded by LRATCC53608_RS08555.
- ATP + L-Methionine + TRNA(Met) → AMP + H+ + L-Methionyl-tRNA (Met) + Diphosphate in the cytosol. Methionyl tRNA synthetase (EC 6.1.1.10), encoded by LRATCC53608_RS08865.
- 10-Formyltetrahydrofolate + L-Methionyl-tRNA (Met) → N-Formylmethionyl-tRNA + 5,6,7,8-Tetrahydrofolate in the cytosol. Methionyl tRNA formyltransferase (EC 2.1.2.9), encoded by LRATCC53608_RS04150.
- ATP + L-Phenylalanine + TRNA(Phe) → AMP + H+ + L-Phenylalanyl-tRNA(Phe) + Diphosphate in the cytosol. Phenylalanyl tRNA synthetase (EC 6.1.1.20), encoded by LRATCC53608_RS03910 and LRATCC53608_RS03915.
- ATP + L-Proline + TRNA(Pro) → AMP + H+ + Diphosphate + L-Prolyl-tRNA(Pro) in the cytosol. Prolyl tRNA synthetase (EC 6.1.1.15), encoded by LRATCC53608_RS06125.
- ATP + L-Serine + TRNA(Ser) → AMP + H+ + Diphosphate + L-Seryl-tRNA(Ser) in the cytosol. Seryl tRNA synthetase (EC 6.1.1.11), encoded by LRATCC53608_RS09500 or lp_0501_missing.
- ATP + L-Threonine + TRNA(Thr) → AMP + H+ + Diphosphate + L-Threonyl-tRNA(Thr) in the cytosol. Threonyl tRNA synthetase (EC 6.1.1.3), encoded by LRATCC53608_RS00780.
- ATP + TRNA(Trp) + L-Tryptophan → AMP + H+ + Diphosphate + L-Tryptophanyl-tRNA(Trp) in the cytosol. Tryptophanyl tRNA synthetase (EC 6.1.1.2), encoded by LRATCC53608_RS08895.
- ATP + TRNA(Tyr) + L-Tyrosine → AMP + H+ + Diphosphate + L-Tyrosyl-tRNA(Tyr) in the cytosol. Tyrosyl tRNA synthetase (EC 6.1.1.1), encoded by LRATCC53608_RS09245.
- ATP + TRNA(Val) + L-Valine → AMP + H+ + Diphosphate + L-Valyl-tRNA(Val) in the cytosol. Valyl tRNA synthetase (EC 6.1.1.9), encoded by LRATCC53608_RS07175.